One subsystem of output_orthofinder_from_CFT073 (PaulineGHG/aucomana), a genome-scale metabolic model of an organism or community that the file does not name: 3 reactions and 5 genes.

- ATP + acetate ⇌ ADP + acetyl phosphate in the cytosol. Acetate kinase, encoded by (SF3155) or (SF2372).
- phosphate + acetyl-CoA ⇌ acetyl phosphate + CoA in the cytosol. Phosphate acetyltransferase, encoded by SF2373.
- ethanol + NAD+ ⇌ acetaldehyde + NADH + H+ in the cytosol. Alcohol dehydrogenase, propanol-preferring, encoded by (SF3627) or (SF1747).

Genes: SF3155, SF2372, SF3627, SF1747, SF2373

Subsystem: ethanolamine utilization